Cardiolipin Biosynthesis CL(10:0/12:0/i-12:0/i-24:0) (SMP0598619)

Organism: Rattus norvegicus
Category: Metabolite Pathway / Metabolic
Propagated by homology from SMP0176785

Summary:
Cardiolipin (CL) is an important component of the inner mitochondrial membrane where it constitutes about 20% of the total lipid composition. It is essential for the optimal function of numerous enzymes that are involved in mitochondrial energy metabolism (Wikipedia). Cardiolipin biosynthesis occurs mainly in the mitochondria, but there also exists an alternative synthesis route for CDP-diacylglycerol that takes place in the endoplasmic reticulum. This second route may supplement this pathway. All membrane-localized enzymes are coloured dark green in the image. First, dihydroxyacetone phosphate (or glycerone phosphate) from glycolysis is used by the cytosolic enzyme glycerol-3-phosphate dehydrogenase [NAD(+)] to synthesize sn-glycerol 3-phosphate. Second, the mitochondrial outer membrane enzyme glycerol-3-phosphate acyltransferase esterifies an acyl-group to the sn-1 position of sn-glycerol 3-phosphate to form 1-acyl-sn-glycerol 3-phosphate (lysophosphatidic acid or LPA). Third, the enzyme 1-acyl-sn-glycerol-3-phosphate acyltransferase converts LPA into phosphatidic acid (PA or 1,2-diacyl-sn-glycerol 3-phosphate) by esterifying an acyl-group to the sn-2 position of the glycerol backbone. PA is then transferred to the inner mitochondrial membrane to continue cardiolipin synthesis. Fourth, magnesium-dependent phosphatidate cytidylyltransferase catalyzes the conversion of PA into CDP-diacylglycerol. Fifth, CDP-diacylglycerol--glycerol-3-phosphate 3-phosphatidyltransferase synthesizes phosphatidylglycerophosphate (PGP). Sixth, phosphatidylglycerophosphatase and protein-tyrosine phosphatase dephosphorylates PGP to form phosphatidylglycerol (PG). Last, cardiolipin synthase catalyzes the synthesis of cardiolipin by transferring a phosphatidyl group from a second CDP-diacylglycerol to PG. It requires a divalent metal cation cofactor.

References:
PMID 15057822, PMID 22673903, PMID 15489334, PMID 15632090